Biosynthesis and degradation of polysaccharides in Clostridium acetobutylicum ATCC 824
Subsystem of Cacetobut_824Reg_glyc (ErlonMendes/Engenharia-Quimica-MATLAB), a genome-scale metabolic model of Clostridium acetobutylicum ATCC 824. It holds 18 reactions and 40 genes.

1. 6-phospho-beta-galactosidase
   H2O + L-Lactate ⇌ alpha D-Glucose + D-Galactose 6-phosphate  (cytosol)
   Genes: CAC2963

2. galactose-6-phosphate isomerase
   D-Galactose 6-phosphate ⇌ D-Tagatose 6-phosphate  (cytosol)
   Genes: CAC2953 and CAC2954

3. Tagatose-6-phophate kinase, EC 2.7.1.11, 2.7.1.144, 2.7.1.56
   ATP + D-Tagatose 6-phosphate → ADP + H+ + D-Tagatose 1,6-biphosphate  (cytosol)
   Genes: CAC2951

4. alpha-glucosidase, EC 3.2.1.20
   H2O + Maltose → 2 alpha D-Glucose  (cytosol)
   Genes: CAC2252 or CAC2891

5. beta-fructofuranosidase
   H2O + Sucrose 6-phosphate ⇌ alpha-D-glucose 6-phosphate + D-Fructose  (cytosol)
   Genes: CAC0425

6. sucrose hydrolyzing enzyme, EC 2.4.1.10, 2.4.1.4, 2.4.1.9
   H2O + Sucrose → alpha D-Glucose + D-Fructose  (cytosol)
   Genes: CAC0425

7. raffinose hydrolyzing enzyme, EC 3.2.1.26
   H2O + Raffinose → D-Fructose + Melibiose  (cytosol)
   Genes: CAC0425

8. b-galactosidase, EC 3.2.1.108, 3.2.1.23
   H2O + Lactose → alpha D-Glucose + D-Galactose  (cytosol)
   Genes: CAC2514

9. glucose-1-phosphate adenylyltransferase, EC 2.7.7.27
   ATP + H+ + D-Glucose 1-phosphate → Diphosphate + ADPglucose  (cytosol)
   Genes: CAC2237 or CAC2238

10. pectate lyase
   Pectate → 4-(4-Deoxy-alpha-D-gluc-4-enuronosyl)-D-galacturonate  (cytosol)
   Genes: CAC0812 or CAC0804 or CAC3387 or CAP0056 or CAC1968 or CAC0574

11. beta-glucosidase (cellobiose)
   H2O + cellobiose → 2 alpha D-Glucose  (extracellular space)
   Genes: CAC0385 or CAC1405 or CAP0010 or CAC1084 or CAC0182 or CAC1075

12. G BGCSDS
   D-Glucoside → alpha D-Glucose  (cytosol)
   Genes: CAC0385 or CAC1405 or CAP0010 or CAC1084 or CAC0182 or CAC1075

13. G CELLS
   Cellulose → cellobiose  (cytosol)
   Genes: CAC0215 or CAC0912 or CAC0825 or CAC0826 or CAC1563 or CAC0214 or CAC0216 or CAC0706 or CAC2556 or CAC3469 or CAC0537 or CAC0917 or CAC0913 or CAC0916

14. Salicin 6-phosphate glucohydrolase, EC 3.2.1.86
   H2O + Salicin 6-phosphate → beta-D-glucose 6-phosphate + 2-(Hydroxymethyl)phenol  (cytosol)
   Genes: CAC0743 or CAC1408

15. Arbutin 6-phosphate glucohydrolase, EC 3.2.1.86
   H2O + Arbutin 6-phosphate → beta-D-glucose 6-phosphate + Hydroquinone  (cytosol)
   Genes: CAC0743 or CAC1408

16. xylan 1,4-beta-xylosidase
   H2O + 1,4-beta-D-Xylan → D-Xylose  (cytosol)
   Genes: CAC3452

17. 6-phospho-beta-glucosidase
   H2O + 6-Phospho-beta-D-glucosyl-(1,4)-D-glucose → alpha D-Glucose + alpha-D-glucose 6-phosphate  (cytosol)
   Genes: CAC0743 or CAC1408

18. Chloroacetic acid halidohydrolase
   H2O + Chloroacetic acid ⇌ glycogen + Chloride  (cytosol)
   Genes: CAC1776